One subsystem of iCN718 strain model 470.1345, a genome-scale metabolic model of Acinetobacter baumannii strain 470.1345: 3 reactions and 6 genes.

1. L-glutamate transport via ABC system, EC 3.6.3.21
   ATP C10H12N5O13P3 [cytosol] + L-Glutamate [extracellular space] + H2O [cytosol] → ADP C10H12N5O10P2 [cytosol] + L-Glutamate [cytosol] + H+ [cytosol] + Phosphate [cytosol]
   Genes: artP and ABAYE2160 and ABAYE2161 and ABAYE2159

2. Intracellular transport
   L-Glutamate [cytosol] → L-Glutamate [endoplasmic reticulum]

3. Na+/glutamate symport
   L-Glutamate [extracellular space] + Sodium [extracellular space] → L-Glutamate [cytosol] + Sodium [cytosol]
   Genes: ABAYE1309 or ABAYE2187

Genes: artP, ABAYE2160, ABAYE2161, ABAYE2159, ABAYE1309, ABAYE2187

Subsystem: GLU transport